Pantothenate and CoA biosynthesis in [Clostridium] sp. L2-50 (metagenomic species pangenome msp_0223)
Subsystem of Gut microbiome atlas model msp_0223, a genome-scale metabolic model of [Clostridium] sp. L2-50 (metagenomic species pangenome msp_0223). It holds 13 reactions.
The model file names no subsystems; reactions are grouped by the subsystem or pathway that their identifiers have in BiGG, VMH, KEGG or MetaCyc, so a group may be only a fragment of its pathway.

reaction | equation | compartment | EC | gene rule | PMID
rxn00003: 2-Acetolactate pyruvate-lyase (carboxylating) | 2 Pyruvate + H+ => CO2 + ALCTT | cytosol | 2.2.1.6, 4.1.3.18 | - | -
rxn02186: 2,3-Dihydroxy-3-methylbutanoate:NADP+ oxidoreductase (isomerizing) | NADPH + H+ + ALCTT => NADP + 2,3-Dihydroxy-isovalerate | cytosol | 1.1.1.86 | - | -
rxn00898: 2,3-Dihydroxy-3-methylbutanoate hydro-lyase | 2,3-Dihydroxy-isovalerate => H2O + 3-Methyl-2-oxobutanoate | cytosol | 4.2.1.9 | - | -
rxn00912: 5,10-Methylenetetrahydrofolate:3-methyl-2-oxobutanoate | H2O + 3-Methyl-2-oxobutanoate + 5-10-Methylenetetrahydrofolate <=> Tetrahydrofolate + 2-Dehydropantoate | cytosol | 2.1.2.11 | - | -
rxn01790: (R)-Pantoate:NADP+ 2-oxidoreductase | NADPH + H+ + 2-Dehydropantoate => NADP + Pantoate | cytosol | 1.1.1.169 | - | -
rxn02128: ATP:pantothenate 4'-phosphotransferase | ATP + Pantetheine => ADP + Phosphopantetheine | cytosol | 2.7.1.33, 2.7.1.34 | - | -
rxn02175: ATP:pantetheine-4'-phosphate adenylyltransferase | ATP + Phosphopantetheine <=> PPi + Dephospho-CoA | cytosol | 2.7.7.3 | - | -
rxn00100: ATP:dephospho-CoA 3'-phosphotransferase | ATP + Dephospho-CoA => ADP + CoA | cytosol | 2.7.1.24 | - | -
rxn03047: ATP:pantothenate 4'-phosphotransferase | ATP + N-Pantothenoylcysteine <=> ADP + (R)-4'-Phosphopantothenoyl-L-cysteine | cytosol | 2.7.1.33 | - | -
rxn02341: N-[(R)-4'-Phosphopantothenoyl]-L-cysteine carboxy-lyase | H+ + (R)-4'-Phosphopantothenoyl-L-cysteine => CO2 + Phosphopantetheine | cytosol | 4.1.1.36 | - | -
rxn06023: CoA:apo-[acyl-carrier-protein] pantetheinephosphotransferase | CoA + apo-ACP => Adenosine 3-5-bisphosphate + ACP | cytosol | 2.7.8.7 | - | -
rxn12510: ATP:pantothenate 4'-phosphotransferase | ATP + PAN => ADP + 4-phosphopantothenate | cytosol | 2.7.1.33 | - | -
rxn09177: phosphopantothenate-cysteine ligase | CTP + L-Cysteine + 4-phosphopantothenate => PPi + CMP + (R)-4'-Phosphopantothenoyl-L-cysteine | cytosol | 6.3.2.5 | - | -